blankName (saracardoso/Metabolic_Models): Arachidonic acid metabolism
Organism: Homo sapiens
118 reactions and 107 genes.

1. MAR00931, EC 1.14.14.1
   arachidonate + H+ + NADPH + O2 => 7-HETE + H2O + NADP+  (cytosol)
   Genes: CYP3A43 or CYP2D6 or CYP3A5 or CYP2C18 or CYP2E1 or CYP2J2 or CYP19A1 or CYP1B1 or CYP2C9 or CYP2C8 or CYP1A1 or CYP1A2 or CYP4B1 or CYP2U1 or CYP3A4 or CYP3A7 or CYP2C19 or CYP2S1 or CYP4F11 or CYP4Z1 or CYP4F12 or CYP4X1 or CYP4F8 or CYP2B6 or CYP2F1 or CYP2A13 or CYP2A7 or CYP2A6 or CYP3A7-CYP3A51P

2. MAR00932, EC 1.14.14.1
   arachidonate + H+ + NADPH + O2 => 8-HETE + H2O + NADP+  (cytosol)
   Genes: CYP3A43 or CYP2D6 or CYP3A5 or CYP2C18 or CYP2E1 or CYP2J2 or CYP19A1 or CYP1B1 or CYP2C9 or CYP2C8 or CYP1A1 or CYP1A2 or CYP4B1 or CYP2U1 or CYP3A4 or CYP3A7 or CYP2C19 or CYP2S1 or CYP4F11 or CYP4Z1 or CYP4F12 or CYP4X1 or CYP4F8 or CYP2B6 or CYP2F1 or CYP2A13 or CYP2A7 or CYP2A6 or CYP3A7-CYP3A51P

3. MAR00933, EC 1.14.14.1
   arachidonate + H+ + NADPH + O2 => 9-HETE + H2O + NADP+  (cytosol)
   Genes: CYP3A43 or CYP2D6 or CYP3A5 or CYP2C18 or CYP2E1 or CYP2J2 or CYP19A1 or CYP1B1 or CYP2C9 or CYP2C8 or CYP1A1 or CYP1A2 or CYP4B1 or CYP2U1 or CYP3A4 or CYP3A7 or CYP2C19 or CYP2S1 or CYP4F11 or CYP4Z1 or CYP4F12 or CYP4X1 or CYP4F8 or CYP2B6 or CYP2F1 or CYP2A13 or CYP2A7 or CYP2A6 or CYP3A7-CYP3A51P

4. MAR00934, EC 1.14.14.1
   arachidonate + H+ + NADPH + O2 => 10-HETE + H2O + NADP+  (cytosol)
   Genes: CYP3A43 or CYP2D6 or CYP3A5 or CYP2C18 or CYP2E1 or CYP2J2 or CYP19A1 or CYP1B1 or CYP2C9 or CYP2C8 or CYP1A1 or CYP1A2 or CYP4B1 or CYP2U1 or CYP3A4 or CYP3A7 or CYP2C19 or CYP2S1 or CYP4F11 or CYP4Z1 or CYP4F12 or CYP4X1 or CYP4F8 or CYP2B6 or CYP2F1 or CYP2A13 or CYP2A7 or CYP2A6 or CYP3A7-CYP3A51P Closed in the default model.

5. MAR00935, EC 1.14.14.1
   arachidonate + H+ + NADPH + O2 => 11-HETE + H2O + NADP+  (cytosol)
   Genes: CYP3A43 or CYP2D6 or CYP3A5 or CYP2C18 or CYP2E1 or CYP2J2 or CYP19A1 or CYP1B1 or CYP2C9 or CYP2C8 or CYP1A1 or CYP1A2 or CYP4B1 or CYP2U1 or CYP3A4 or CYP3A7 or CYP2C19 or CYP2S1 or CYP4F11 or CYP4Z1 or CYP4F12 or CYP4X1 or CYP4F8 or CYP2B6 or CYP2F1 or CYP2A13 or CYP2A7 or CYP2A6 or CYP3A7-CYP3A51P

6. MAR00936, EC 1.14.14.1
   arachidonate + H+ + NADPH + O2 => 13-HETE + H2O + NADP+  (cytosol)
   Genes: CYP3A43 or CYP2D6 or CYP3A5 or CYP2C18 or CYP2E1 or CYP2J2 or CYP19A1 or CYP1B1 or CYP2C9 or CYP2C8 or CYP1A1 or CYP1A2 or CYP4B1 or CYP2U1 or CYP3A4 or CYP3A7 or CYP2C19 or CYP2S1 or CYP4F11 or CYP4Z1 or CYP4F12 or CYP4X1 or CYP4F8 or CYP2B6 or CYP2F1 or CYP2A13 or CYP2A7 or CYP2A6 or CYP3A7-CYP3A51P

7. MAR00937, EC 1.14.14.1
   arachidonate + H+ + NADPH + O2 => 16(R)-HETE + H2O + NADP+  (cytosol)
   Genes: CYP3A43 or CYP2D6 or CYP3A5 or CYP2C18 or CYP2E1 or CYP2J2 or CYP19A1 or CYP1B1 or CYP2C9 or CYP2C8 or CYP1A1 or CYP1A2 or CYP4B1 or CYP2U1 or CYP3A4 or CYP3A7 or CYP2C19 or CYP2S1 or CYP4F11 or CYP4Z1 or CYP4F12 or CYP4X1 or CYP4F8 or CYP2B6 or CYP2F1 or CYP2A13 or CYP2A7 or CYP2A6
   KEGG R07054; MetaNetX MNXR110764

8. MAR00938, EC 1.14.14.1
   arachidonate + H+ + NADPH + O2 => 17-HETE + H2O + NADP+  (cytosol)
   Genes: CYP3A43 or CYP2D6 or CYP3A5 or CYP2C18 or CYP2E1 or CYP2J2 or CYP19A1 or CYP1B1 or CYP2C9 or CYP2C8 or CYP1A1 or CYP1A2 or CYP4B1 or CYP2U1 or CYP3A4 or CYP3A7 or CYP2C19 or CYP2S1 or CYP4F11 or CYP4Z1 or CYP4F12 or CYP4X1 or CYP4F8 or CYP2B6 or CYP2F1 or CYP2A13 or CYP2A7 or CYP2A6 or CYP3A7-CYP3A51P

9. MAR00939, EC 1.14.14.1
   arachidonate + H+ + NADPH + O2 => 18-HETE + H2O + NADP+  (cytosol)
   Genes: CYP3A43 or CYP2D6 or CYP3A5 or CYP2C18 or CYP2E1 or CYP2J2 or CYP19A1 or CYP1B1 or CYP2C9 or CYP2C8 or CYP1A1 or CYP1A2 or CYP4B1 or CYP2U1 or CYP3A4 or CYP3A7 or CYP2C19 or CYP2S1 or CYP4F11 or CYP4Z1 or CYP4F12 or CYP4X1 or CYP4F8 or CYP2B6 or CYP2F1 or CYP2A13 or CYP2A7 or CYP2A6 or CYP3A7-CYP3A51P

10. MAR00940, EC 1.14.14.1
   arachidonate + H+ + NADPH + O2 => 19(S)-HETE + H2O + NADP+  (cytosol)
   Genes: CYP3A43 or CYP2D6 or CYP3A5 or CYP2C18 or CYP2E1 or CYP2J2 or CYP19A1 or CYP1B1 or CYP2C9 or CYP2C8 or CYP1A1 or CYP1A2 or CYP4B1 or CYP2U1 or CYP3A4 or CYP3A7 or CYP2C19 or CYP2S1 or CYP4F11 or CYP4Z1 or CYP4F12 or CYP4X1 or CYP4F8 or CYP2B6 or CYP2F1 or CYP2A13 or CYP2A7 or CYP2A6
   KEGG R07046; MetaNetX MNXR110756

11. MAR00941, EC 1.14.15.3
   arachidonate + H+ + NADPH + O2 => 20-hydroxy-arachidonate + H2O + NADP+  (cytosol)
   Genes: CYP4A22 or CYP4A11
   KEGG R07041; MetaNetX MNXR110751 Closed in the default model.

12. MAR00942, EC 1.14.14.1
   arachidonate + H+ + NADPH + O2 => 5,6-EET + H2O + NADP+  (cytosol)
   Genes: CYP3A43 or CYP2D6 or CYP3A5 or CYP2C18 or CYP2E1 or CYP2J2 or CYP19A1 or CYP1B1 or CYP2C9 or CYP2C8 or CYP1A1 or CYP1A2 or CYP4B1 or CYP2U1 or CYP3A4 or CYP3A7 or CYP2C19 or CYP2S1 or CYP4F11 or CYP4Z1 or CYP4F12 or CYP4X1 or CYP4F8 or CYP2B6 or CYP2F1 or CYP2A13 or CYP2A7 or CYP2A6
   KEGG R07052; MetaNetX MNXR110762 Closed in the default model.

13. MAR00945, EC 3.3.2.9, 3.3.2.10
   5,6-EET + H2O => 5,6-DHET  (cytosol)
   Genes: EPHX2 or EPHX1
   KEGG R07111; MetaNetX MNXR110819

14. MAR00943, EC 1.14.14.1
   arachidonate + FADH2 + O2 => 5,6-EET + FAD + H2O  (cytosol)
   Genes: CYP3A43 or CYP2D6 or CYP3A5 or CYP2C18 or CYP2E1 or CYP2J2 or CYP19A1 or CYP1B1 or CYP2C9 or CYP2C8 or CYP1A1 or CYP1A2 or CYP4B1 or CYP2U1 or CYP3A4 or CYP3A7 or CYP2C19 or CYP2S1 or CYP4F11 or CYP4Z1 or CYP4F12 or CYP4X1 or CYP4F8 or CYP2B6 or CYP2F1 or CYP2A13 or CYP2A7 or CYP2A6 or CYP3A7-CYP3A51P
   Evidence: PMID 8651708
   MetaNetX MNXR103862 Closed in the default model.

15. MAR00944, EC 1.14.14.1
   arachidonate + FADH2 + O2 => 5,6-EET + FAD + H2O  (endoplasmic reticulum)
   Genes: CYP3A43 or CYP2D6 or CYP3A5 or CYP2C18 or CYP2E1 or CYP2J2 or CYP19A1 or CYP1B1 or CYP2C9 or CYP2C8 or CYP1A1 or CYP1A2 or CYP4B1 or CYP2U1 or CYP3A4 or CYP3A7 or CYP2C19 or CYP2S1 or CYP4F11 or CYP4Z1 or CYP4F12 or CYP4X1 or CYP4F8 or CYP2B6 or CYP2F1 or CYP2A13 or CYP2A7 or CYP2A6 or CYP3A7-CYP3A51P
   Evidence: PMID 8651708
   MetaNetX MNXR103862

16. MAR00946, EC 1.14.14.1
   arachidonate + H+ + NADPH + O2 => 8,9-EET + H2O + NADP+  (cytosol)
   Genes: CYP3A43 or CYP2D6 or CYP3A5 or CYP2C18 or CYP2E1 or CYP2J2 or CYP19A1 or CYP1B1 or CYP2C9 or CYP2C8 or CYP1A1 or CYP1A2 or CYP4B1 or CYP2U1 or CYP3A4 or CYP3A7 or CYP2C19 or CYP2S1 or CYP4F11 or CYP4Z1 or CYP4F12 or CYP4X1 or CYP4F8 or CYP2B6 or CYP2F1 or CYP2A13 or CYP2A7 or CYP2A6
   KEGG R07051; MetaNetX MNXR110761 Closed in the default model.

17. MAR00949, EC 3.3.2.9, 3.3.2.10
   8,9-EET + H2O => 8,9-DHET  (cytosol)
   Genes: EPHX2 or EPHX1
   KEGG R07110; MetaNetX MNXR110818

18. MAR00947, EC 1.14.14.1
   arachidonate + FADH2 + O2 => 8,9-EET + FAD + H2O  (cytosol)
   Genes: CYP3A43 or CYP2D6 or CYP3A5 or CYP2C18 or CYP2E1 or CYP2J2 or CYP19A1 or CYP1B1 or CYP2C9 or CYP2C8 or CYP1A1 or CYP1A2 or CYP4B1 or CYP2U1 or CYP3A4 or CYP3A7 or CYP2C19 or CYP2S1 or CYP4F11 or CYP4Z1 or CYP4F12 or CYP4X1 or CYP4F8 or CYP2B6 or CYP2F1 or CYP2A13 or CYP2A7 or CYP2A6 or CYP3A7-CYP3A51P
   Evidence: PMID 8651708
   MetaNetX MNXR103864 Closed in the default model.

19. MAR00948, EC 1.14.14.1
   arachidonate + FADH2 + O2 => 8,9-EET + FAD + H2O  (endoplasmic reticulum)
   Genes: CYP3A43 or CYP2D6 or CYP3A5 or CYP2C18 or CYP2E1 or CYP2J2 or CYP19A1 or CYP1B1 or CYP2C9 or CYP2C8 or CYP1A1 or CYP1A2 or CYP4B1 or CYP2U1 or CYP3A4 or CYP3A7 or CYP2C19 or CYP2S1 or CYP4F11 or CYP4Z1 or CYP4F12 or CYP4X1 or CYP4F8 or CYP2B6 or CYP2F1 or CYP2A13 or CYP2A7 or CYP2A6 or CYP3A7-CYP3A51P
   Evidence: PMID 8651708
   MetaNetX MNXR103864

20. MAR00950, EC 1.14.14.1
   arachidonate + H+ + NADPH + O2 => 11,12-EET + H2O + NADP+  (cytosol)
   Genes: CYP3A43 or CYP2D6 or CYP3A5 or CYP2C18 or CYP2E1 or CYP2J2 or CYP19A1 or CYP1B1 or CYP2C9 or CYP2C8 or CYP1A1 or CYP1A2 or CYP4B1 or CYP2U1 or CYP3A4 or CYP3A7 or CYP2C19 or CYP2S1 or CYP4F11 or CYP4Z1 or CYP4F12 or CYP4X1 or CYP4F8 or CYP2B6 or CYP2F1 or CYP2A13 or CYP2A7 or CYP2A6
   KEGG R07050; MetaNetX MNXR110760 Closed in the default model.

21. MAR00953, EC 3.3.2.9, 3.3.2.10
   11,12-EET + H2O => 11,12-DHET  (cytosol)
   Genes: EPHX2 or EPHX1
   KEGG R07109; MetaNetX MNXR110817

22. MAR01065, EC 1.1.1.35, 1.3.3.6, 2.3.1.154, 2.3.1.16, 3.1.2.2, 4.2.1.17, 5.1.99.4, 6.2.1.-
   11,12-EET + ATP + CoA + 2 H2O + NAD+ + O2 => 9,10-epoxy-(6Z,12Z)-octadecadienoic acid + acetyl-CoA + AMP + H2O2 + NADH + PPi  (cytosol)
   Genes: ACAA1 or HSD17B10 or HADHA or ACOX3 or ACOT7 or ACOT8 or ACOT2 or ECHS1 or SLC27A1 or HSD17B4 or BAAT or HADHB or HADH or SLC27A2 or SLC27A3 or AASDH or ACOX1 or ACSF2 or SLC27A4 or ACAA2 or ACSF3 or ACOT4 or ACOT1 or AMACR

23. MAR01066, EC 1.1.1.35, 1.3.3.6, 2.3.1.154, 2.3.1.16, 3.1.2.2, 4.2.1.17, 5.1.99.4, 6.2.1.-
   9,10-epoxy-(6Z,12Z)-octadecadienoic acid + ATP + CoA + 2 H2O + NAD+ + O2 => 7,8-epoxy-(4Z,10Z)-hexadecadienoic acid + acetyl-CoA + AMP + 2 H+ + H2O2 + NADH + PPi  (cytosol)
   Genes: ACAA1 or HSD17B10 or HADHA or ACOX3 or ACOT7 or ACOT8 or ACOT2 or ECHS1 or SLC27A1 or HSD17B4 or BAAT or HADHB or HADH or SLC27A2 or SLC27A3 or AASDH or ACOX1 or ACSF2 or SLC27A4 or ACAA2 or ACSF3 or ACOT4 or ACOT1 or AMACR

24. MAR01067, EC 1.1.1.35, 1.3.3.6, 2.3.1.154, 2.3.1.16, 3.1.2.2, 4.2.1.17, 5.1.99.4, 6.2.1.-
   7,8-epoxy-(4Z,10Z)-hexadecadienoic acid + ATP + CoA + 2 H2O + NAD+ + O2 => 5,6-epoxy-(8Z)-tetradecenoic acid + acetyl-CoA + AMP + H2O2 + NADH + PPi  (cytosol)
   Genes: ACAA1 or HSD17B10 or HADHA or ACOX3 or ACOT7 or ACOT8 or ACOT2 or ECHS1 or SLC27A1 or HSD17B4 or BAAT or HADHB or HADH or SLC27A2 or SLC27A3 or AASDH or ACOX1 or ACSF2 or SLC27A4 or ACAA2 or ACSF3 or ACOT4 or ACOT1 or AMACR

25. MAR00951, EC 1.14.14.1
   arachidonate + FADH2 + O2 => 11,12-EET + FAD + H2O  (cytosol)
   Genes: CYP3A43 or CYP2D6 or CYP3A5 or CYP2C18 or CYP2E1 or CYP2J2 or CYP19A1 or CYP1B1 or CYP2C9 or CYP2C8 or CYP1A1 or CYP1A2 or CYP4B1 or CYP2U1 or CYP3A4 or CYP3A7 or CYP2C19 or CYP2S1 or CYP4F11 or CYP4Z1 or CYP4F12 or CYP4X1 or CYP4F8 or CYP2B6 or CYP2F1 or CYP2A13 or CYP2A7 or CYP2A6 or CYP3A7-CYP3A51P
   Evidence: PMID 8651708
   MetaNetX MNXR103863 Closed in the default model.

26. MAR00954, EC 1.14.14.1
   arachidonate + H+ + NADPH + O2 => 14,15-EET + H2O + NADP+  (cytosol)
   Genes: CYP3A43 or CYP2D6 or CYP3A5 or CYP2C18 or CYP2E1 or CYP2J2 or CYP19A1 or CYP1B1 or CYP2C9 or CYP2C8 or CYP1A1 or CYP1A2 or CYP4B1 or CYP2U1 or CYP3A4 or CYP3A7 or CYP2C19 or CYP2S1 or CYP4F11 or CYP4Z1 or CYP4F12 or CYP4X1 or CYP4F8 or CYP2B6 or CYP2F1 or CYP2A13 or CYP2A7 or CYP2A6
   KEGG R07048; MetaNetX MNXR110758 Closed in the default model.

27. MAR00957, EC 3.3.2.9, 3.3.2.10
   14,15-EET + H2O => 14,15-DHET  (cytosol)
   Genes: EPHX2 or EPHX1
   KEGG R07108; MetaNetX MNXR110816

28. MAR01068, EC 1.1.1.35, 1.3.3.6, 2.3.1.154, 2.3.1.16, 3.1.2.2, 4.2.1.17, 5.1.99.4, 6.2.1.-
   14,15-EET + ATP + CoA + 2 H2O + NAD+ + O2 => 12,13-epoxy-(6Z,9Z)-octadecadienoic acid + acetyl-CoA + AMP + H2O2 + NADH + PPi  (cytosol)
   Genes: ACAA1 or HSD17B10 or HADHA or ACOX3 or ACOT7 or ACOT8 or ACOT2 or ECHS1 or SLC27A1 or HSD17B4 or BAAT or HADHB or HADH or SLC27A2 or SLC27A3 or AASDH or ACOX1 or ACSF2 or SLC27A4 or ACAA2 or ACSF3 or ACOT4 or ACOT1 or AMACR

29. MAR01069, EC 1.1.1.35, 1.3.3.6, 2.3.1.154, 2.3.1.16, 3.1.2.2, 4.2.1.17, 5.1.99.4, 6.2.1.-
   12,13-epoxy-(6Z,9Z)-octadecadienoic acid + ATP + CoA + 2 H2O + NAD+ + O2 => 10,11-epoxy-(4Z,7Z)-hexadecadienoic acid + acetyl-CoA + AMP + 2 H+ + H2O2 + NADH + PPi  (cytosol)
   Genes: ACAA1 or HSD17B10 or HADHA or ACOX3 or ACOT7 or ACOT8 or ACOT2 or ECHS1 or SLC27A1 or HSD17B4 or BAAT or HADHB or HADH or SLC27A2 or SLC27A3 or AASDH or ACOX1 or ACSF2 or SLC27A4 or ACAA2 or ACSF3 or ACOT4 or ACOT1 or AMACR

30. MAR01070, EC 1.1.1.35, 1.3.3.6, 2.3.1.154, 2.3.1.16, 3.1.2.2, 4.2.1.17, 5.1.99.4, 6.2.1.-
   10,11-epoxy-(4Z,7Z)-hexadecadienoic acid + ATP + CoA + H+ + 2 H2O + NAD+ + O2 => 8,9-epoxy-(5Z)-tetradecenoic acid + acetyl-CoA + AMP + H2O2 + NADH + PPi  (cytosol)
   Genes: ACAA1 or HSD17B10 or HADHA or ACOX3 or ACOT7 or ACOT8 or ACOT2 or ECHS1 or SLC27A1 or HSD17B4 or BAAT or HADHB or HADH or SLC27A2 or SLC27A3 or AASDH or ACOX1 or ACSF2 or SLC27A4 or ACAA2 or ACSF3 or ACOT4 or ACOT1 or AMACR

31. MAR00955, EC 1.14.14.1
   arachidonate + FADH2 + O2 => 14,15-EET + FAD + H2O  (cytosol)
   Genes: CYP3A43 or CYP2D6 or CYP3A5 or CYP2C18 or CYP2E1 or CYP2J2 or CYP19A1 or CYP1B1 or CYP2C9 or CYP2C8 or CYP1A1 or CYP1A2 or CYP4B1 or CYP2U1 or CYP3A4 or CYP3A7 or CYP2C19 or CYP2S1 or CYP4F11 or CYP4Z1 or CYP4F12 or CYP4X1 or CYP4F8 or CYP2B6 or CYP2F1 or CYP2A13 or CYP2A7 or CYP2A6 or CYP3A7-CYP3A51P
   Evidence: PMID 8651708
   MetaNetX MNXR103865 Closed in the default model.

32. MAR00956, EC 1.14.14.1
   arachidonate + FADH2 + O2 => 14,15-EET + FAD + H2O  (endoplasmic reticulum)
   Genes: CYP3A43 or CYP2D6 or CYP3A5 or CYP2C18 or CYP2E1 or CYP2J2 or CYP19A1 or CYP1B1 or CYP2C9 or CYP2C8 or CYP1A1 or CYP1A2 or CYP4B1 or CYP2U1 or CYP3A4 or CYP3A7 or CYP2C19 or CYP2S1 or CYP4F11 or CYP4Z1 or CYP4F12 or CYP4X1 or CYP4F8 or CYP2B6 or CYP2F1 or CYP2A13 or CYP2A7 or CYP2A6 or CYP3A7-CYP3A51P
   Evidence: PMID 8651708
   MetaNetX MNXR103865

33. MAR00958, EC 1.13.11.34
   arachidonate + O2 => 5(S)-HPETE  (cytosol)
   Genes: ALOX5
   Evidence: PMID 3118366, 3164719, 3006030
   KEGG R01595; MetaNetX MNXR124874 Closed in the default model.

34. MAR00959, EC 1.13.11.34
   5(S)-HPETE => H2O + leukotriene A4  (cytosol)
   Genes: ALOX5
   Evidence: PMID 3164719, 3118366, 3006030
   KEGG R03058; MetaNetX MNXR107920 Closed in the default model.

35. MAR00960, EC 1.11.1.9
   5(S)-HPETE + 2 GSH => 5(S)-HETE + GSSG + H2O  (cytosol)
   Genes: GPX7 or PRDX6 or GPX8 or GPX4 or GPX2 or GPX6 or GPX3 or GPX5 or GPX1
   KEGG R07034; MetaNetX MNXR110745 Closed in the default model.

36. MAR00961, EC 1.13.11.31
   5(S)-HETE + 2 H+ + O2 => H2O + leukotriene B4  (cytosol)
   Genes: ALOX12
   Evidence: PMID 1326548, 7929234
   MetaNetX MNXR103948

37. Carbonyl Reductase (NADPH) (MAR03886), EC 1.1.1.184
   leukotriene B4 + NADP+ => 5-oxo-12-HETE + H+ + NADPH  (cytosol)
   Genes: CBR1 or CBR3
   Evidence: PMID 1326548, 7929234
   MetaNetX MNXR103916 Closed in the default model.

38. MAR00979
   5-oxo-12-HETE <=> 5-oxo-6-trans-LTB4  (cytosol)
   Evidence: PMID 1326548, 7929234
   MetaNetX MNXR103915

39. Leukotriene-B4 20-Monooxygenase (MAR03909), EC 1.14.13.30
   H+ + leukotriene B4 + NADPH + O2 => 5,12,20-TriHETE + H2O + NADP+  (cytosol)
   Evidence: PMID 10224163, 2377602, 9837935
   MetaNetX MNXR103940

40. MAR00969, EC 1.14.13.30
   5(S)-HETE + H+ + NADPH + O2 => 20-hydroxy-5S-HETE + H2O + NADP+  (cytosol)
   Genes: CYP4F11 or CYP4F22 or CYP4F2 or CYP4F8 or CYP4F3
   Evidence: PMID 7929234, 1326548
   MetaNetX MNXR103917

41. MAR00971, EC 1.13.11.34
   5(S)-HETE + 2 H+ + O2 => 5,15-DiHETE + H2O  (cytosol)
   Genes: ALOX5
   Evidence: PMID 1326548, 7929234
   MetaNetX MNXR103918

42. MAR00973, EC 1.1.1.184
   5(S)-HETE + NADP+ <=> 5-oxo-ETE + H+ + NADPH  (cytosol)
   Genes: DHRS4 or CBR1 or CBR3
   Evidence: PMID 1326548, 7929234
   MetaNetX MNXR103919

43. MAR00976, EC 1.13.11.31
   5-oxo-ETE + 2 H+ + O2 => 5-oxo-12-HETE + H2O  (cytosol)
   Genes: ALOX12
   Evidence: PMID 7929234, 1326548
   MetaNetX MNXR103949

44. Arachidonate 12-Lipoxygenase (MAR03932), EC 1.13.11.31
   2 5-oxo-ETE + O2 => 2 5-oxo-12-HETE  (cytosol)
   Genes: ALOX12
   Evidence: PMID 1326548, 7929234
   MetaNetX MNXR103949 Closed in the default model.

45. MAR00963, EC 1.11.1.9
   5(S)-HPETE + 2 GSH => 5(S)-HETE + GSSG + H2O  (mitochondria)
   Genes: GPX7 or PRDX6 or GPX8 or GPX4 or GPX2 or GPX6 or GPX3 or GPX5 or GPX1
   KEGG R07034; MetaNetX MNXR110745

46. MAR00964, EC 1.13.11.31
   5(S)-HETE + 2 H+ + O2 => H2O + leukotriene B4  (mitochondria)
   Genes: ALOX12
   Evidence: PMID 1326548, 7929234
   MetaNetX MNXR103948

47. Carbonyl Reductase (NADPH) (MAR03887), EC 1.1.1.184
   leukotriene B4 + NADP+ => H+ + NADPH + 5-oxo-12-HETE  (mitochondria)
   Genes: DHRS4
   Evidence: PMID 1326548, 7929234
   MetaNetX MNXR103916 Closed in the default model.

48. Carbonyl Reductase (NADPH) (MAR03894), EC 1.1.1.184
   5(S)-HETE + NADP+ => H+ + NADPH + 5-oxo-ETE  (mitochondria)
   Genes: DHRS4
   Evidence: PMID 1326548, 7929234
   MetaNetX MNXR103919 Closed in the default model.

49. Arachidonate 12-Lipoxygenase (MAR03934), EC 1.13.11.31
   O2 + 2 5-oxo-ETE => 2 5-oxo-12-HETE  (mitochondria)
   Evidence: PMID 1326548, 7929234
   MetaNetX MNXR103949 Closed in the default model.

50. MAR00967, EC 1.13.11.31
   5(S)-HETE + 2 H+ + O2 => H2O + leukotriene B4  (endoplasmic reticulum)
   Genes: ALOX12
   Evidence: PMID 1326548, 7929234
   MetaNetX MNXR103948

51. MAR00980, EC 1.1.1.184
   5,12-DiHETE + NADP+ => 5-oxo-12-HETE + H+ + NADPH  (cytosol)
   Genes: DHRS4 or CBR1 or CBR3
   Evidence: PMID 7929234, 1326548
   MetaNetX MNXR103916 Closed in the default model.

52. MAR00981, EC 1.14.13.30
   5,12-DiHETE + H+ + NADPH + O2 => 5,12,20-TriHETE + H2O + NADP+  (cytosol)
   Genes: CYP4F11 or CYP4F22 or CYP4F2 or CYP4F8 or CYP4F3
   Evidence: PMID 9837935, 2377602, 10224163
   MetaNetX MNXR103940 Closed in the default model.

53. MAR00983, EC 1.13.11.33
   arachidonate + O2 => 15(S)-HPETE  (cytosol)
   Genes: ALOX15 or ALOX15B
   KEGG R01593; MetaNetX MNXR107075 Closed in the default model.

54. MAR00991, EC 1.14.14.1
   15(S)-HPETE <=> 15H-11,12-EETA  (cytosol)
   Genes: CYP3A43 or CYP2D6 or CYP3A5 or CYP2C18 or CYP2E1 or CYP2J2 or CYP19A1 or CYP1B1 or CYP2C9 or CYP2C8 or CYP1A1 or CYP1A2 or CYP4B1 or CYP2U1 or CYP3A4 or CYP3A7 or CYP2C19 or CYP2S1 or CYP4F11 or CYP4Z1 or CYP4F12 or CYP4X1 or CYP4F8 or CYP2B6 or CYP2F1 or CYP2A13 or CYP2A7 or CYP2A6
   KEGG R07042; MetaNetX MNXR110752

55. MAR00992, EC 1.14.14.1
   11,12,15-THETA <=> 15H-11,12-EETA + H2O  (cytosol)
   Genes: CYP3A43 or CYP2D6 or CYP3A5 or CYP2C18 or CYP2E1 or CYP2J2 or CYP19A1 or CYP1B1 or CYP2C9 or CYP2C8 or CYP1A1 or CYP1A2 or CYP4B1 or CYP2U1 or CYP3A4 or CYP3A7 or CYP2C19 or CYP2S1 or CYP4F11 or CYP4Z1 or CYP4F12 or CYP4X1 or CYP4F8 or CYP2B6 or CYP2F1 or CYP2A13 or CYP2A7 or CYP2A6
   KEGG R07044; MetaNetX MNXR110754

56. MAR00993, EC 1.14.14.1
   11h-14,15-EETA <=> 15(S)-HPETE  (cytosol)
   Genes: CYP3A43 or CYP2D6 or CYP3A5 or CYP2C18 or CYP2E1 or CYP2J2 or CYP19A1 or CYP1B1 or CYP2C9 or CYP2C8 or CYP1A1 or CYP1A2 or CYP4B1 or CYP2U1 or CYP3A4 or CYP3A7 or CYP2C19 or CYP2S1 or CYP4F11 or CYP4Z1 or CYP4F12 or CYP4X1 or CYP4F8 or CYP2B6 or CYP2F1 or CYP2A13 or CYP2A7 or CYP2A6
   KEGG R07043; MetaNetX MNXR110753

57. MAR01015, EC 1.13.11.34
   15(S)-HPETE + O2 => 5,6-epoxytetraene + H2O2  (cytosol)
   Genes: ALOX5
   Evidence: PMID 9870464, 11323741
   MetaNetX MNXR103777 Closed in the default model.

58. MAR01020, EC 3.3.2.9, 3.3.2.10
   5,6-epoxytetraene + H2O <=> lipoxin B4  (cytosol)
   Genes: EPHX2 or EPHX1
   Evidence: PMID 11323741, 9870464
   KEGG R07032; MetaNetX MNXR103779, MNXR110744

59. MAR01025, EC 3.3.2.9, 3.3.2.10
   5,6-epoxytetraene + H2O => lipoxin A4  (cytosol)
   Genes: EPHX2 or EPHX1
   Evidence: PMID 9870464, 11323741
   KEGG R07031; MetaNetX MNXR103780, MNXR110743 Closed in the default model.

60. MAR00985, EC 1.13.11.33
   arachidonate + O2 => 15(S)-HPETE  (nucleus)
   Genes: ALOX15 or ALOX15B
   KEGG R01593 Closed in the default model.

61. MAR01016, EC 1.13.11.34
   15(S)-HPETE + O2 => 5,6-epoxytetraene + H2O2  (nucleus)
   Genes: ALOX5
   Evidence: PMID 9870464, 11323741
   MetaNetX MNXR103777 Closed in the default model.

62. MAR01021, EC 3.3.2.9, 3.3.2.10
   5,6-epoxytetraene + H2O => lipoxin B4  (nucleus)
   Genes: EPHX2 or EPHX1
   Evidence: PMID 11323741, 9870464
   KEGG R07032; MetaNetX MNXR103779, MNXR110744 Closed in the default model.

63. MAR01026, EC 3.3.2.9, 3.3.2.10
   5,6-epoxytetraene + H2O <=> lipoxin A4  (nucleus)
   Genes: EPHX2 or EPHX1
   Evidence: PMID 9870464, 11323741
   KEGG R07031; MetaNetX MNXR110743

64. MAR00986, EC 1.13.11.33
   arachidonate + O2 => 15(S)-HPETE  (endoplasmic reticulum)
   Genes: ALOX15 or ALOX15B
   KEGG R01593

65. MAR01017, EC 1.13.11.34
   15(S)-HPETE + O2 => 5,6-epoxytetraene + H2O2  (endoplasmic reticulum)
   Genes: ALOX5
   Evidence: PMID 9870464, 11323741
   MetaNetX MNXR103777

66. MAR01022, EC 3.3.2.9, 3.3.2.10
   5,6-epoxytetraene + H2O <=> lipoxin B4  (endoplasmic reticulum)
   Genes: EPHX2 or EPHX1
   Evidence: PMID 11323741, 9870464
   KEGG R07032; MetaNetX MNXR103779, MNXR110744

67. MAR01027, EC 3.3.2.9, 3.3.2.10
   5,6-epoxytetraene + H2O <=> lipoxin A4  (endoplasmic reticulum)
   Genes: EPHX2 or EPHX1
   Evidence: PMID 9870464, 11323741
   KEGG R07031; MetaNetX MNXR103780, MNXR110743

68. MAR00994, EC 1.14.14.1
   11,14,15-THETA <=> 11h-14,15-EETA + H2O  (cytosol)
   Genes: CYP3A43 or CYP2D6 or CYP3A5 or CYP2C18 or CYP2E1 or CYP2J2 or CYP19A1 or CYP1B1 or CYP2C9 or CYP2C8 or CYP1A1 or CYP1A2 or CYP4B1 or CYP2U1 or CYP3A4 or CYP3A7 or CYP2C19 or CYP2S1 or CYP4F11 or CYP4Z1 or CYP4F12 or CYP4X1 or CYP4F8 or CYP2B6 or CYP2F1 or CYP2A13 or CYP2A7 or CYP2A6
   KEGG R07045; MetaNetX MNXR110755

69. MAR00995, EC 1.14.99.1
   arachidonate + H+ + NADPH + O2 => 15(R)-HETE + H2O + NADP+  (cytosol)
   Genes: PTGS2 or PTGS1

70. MAR00998, EC 1.13.11.34
   15(R)-HETE + O2 => (5S,6S)-epoxy-(15R)-hydroxy-ETE + H2O  (cytosol)
   Genes: ALOX5
   Evidence: PMID 11323741, 11323741, 9870464
   MetaNetX MNXR103597

71. MAR01002, EC 3.3.2.9, 3.3.2.10
   (5S,6S)-epoxy-(15R)-hydroxy-ETE + H2O <=> 15-epi-lipoxin A4  (cytosol)
   Genes: EPHX2 or EPHX1
   Evidence: PMID 11323741, 9870464, 11323741
   MetaNetX MNXR103586

72. MAR01006, EC 3.3.2.9, 3.3.2.10
   (5S,6S)-epoxy-(15R)-hydroxy-ETE + H2O <=> 15-epi-lipoxin B4  (cytosol)
   Genes: EPHX2 or EPHX1
   Evidence: PMID 11323741, 11323741, 9870464
   MetaNetX MNXR103588

73. MAR00997, EC 1.14.99.1
   arachidonate + H+ + NADPH + O2 => 15(R)-HETE + H2O + NADP+  (endoplasmic reticulum)
   Genes: PTGS2 or PTGS1

74. MAR01000, EC 1.13.11.34
   15(R)-HETE + O2 => (5S,6S)-epoxy-(15R)-hydroxy-ETE + H2O  (endoplasmic reticulum)
   Genes: ALOX5
   Evidence: PMID 11323741, 11323741, 9870464
   MetaNetX MNXR103597

75. MAR01004, EC 3.3.2.9, 3.3.2.10
   (5S,6S)-epoxy-(15R)-hydroxy-ETE + H2O <=> 15-epi-lipoxin A4  (endoplasmic reticulum)
   Genes: EPHX2 or EPHX1
   Evidence: PMID 11323741, 9870464, 11323741
   MetaNetX MNXR103586

76. MAR01008, EC 3.3.2.9, 3.3.2.10
   (5S,6S)-epoxy-(15R)-hydroxy-ETE + H2O <=> 15-epi-lipoxin B4  (endoplasmic reticulum)
   Genes: EPHX2 or EPHX1
   Evidence: PMID 11323741, 11323741, 9870464
   MetaNetX MNXR103588

77. MAR01010, EC 1.13.11.31
   14,15-DiHETE => 15(S)-HPETE  (cytosol)
   Genes: ALOX12
   Evidence: PMID 10224163
   KEGG R07043; MetaNetX MNXR103778 Closed in the default model.

78. MAR01011, EC 1.13.11.31
   14,15-DiHETE => 15(S)-HPETE  (nucleus)
   Genes: ALOX12
   Evidence: PMID 10224163
   KEGG R07043; MetaNetX MNXR103778 Closed in the default model.

79. MAR01013, EC 1.13.11.34
   14,15-DiHETE + 2 H+ + O2 => H2O + lipoxin B4  (cytosol)
   Genes: ALOX5
   Evidence: PMID 9870464, 11323741
   MetaNetX MNXR103782

80. MAR01014, EC 1.13.11.34
   14,15-DiHETE + 2 H+ + O2 => H2O + lipoxin B4  (nucleus)
   Genes: ALOX5
   Evidence: PMID 9870464, 11323741
   MetaNetX MNXR103782 Closed in the default model.

81. MAR01029, EC 1.13.11.31
   arachidonate + O2 => 12(S)-HPETE  (cytosol)
   Genes: ALOX12
   KEGG R01596; MetaNetX MNXR107078 Closed in the default model.

82. MAR01037, EC 1.13.11.31
   12(S)-HPETE + 2 GSH => 12(S)-HETE + GSSG + H2O  (cytosol)
   Genes: ALOX12

83. MAR01040
   12(S)-HETE + NADP+ => 12-oxoETE + H+ + NADPH  (cytosol)

84. MAR01071, EC 1.14.13.30
   12(S)-HETE + H+ + NADPH + O2 => 12,20-diHETE + H2O + NADP+  (cytosol)
   Genes: CYP4F11 or CYP4F22 or CYP4F2 or CYP4F8 or CYP4F3
   Evidence: PMID 3040745
   MetaNetX MNXR103946

85. MAR01073, EC 1.13.11.31
   12(S)-HETE + 2 H+ + O2 => 11,12-dihydroxy-(5E,7E,9E,14Z)-eicosatetraenoate + H2O  (cytosol)
   Genes: ALOX12

86. MAR01074, EC 1.3.1.-
   12(S)-HETE + H+ + NADH <=> 12-hetre + NAD+  (cytosol)
   Genes: PTGR1 or HSD17B12 or TECRL

87. MAR01075, EC 1.13.11.34
   12(S)-HETE + 2 H+ + O2 => H2O + leukotriene B4  (cytosol)
   Genes: ALOX5
   Evidence: PMID 9837935, 2377602, 10224163
   MetaNetX MNXR103939 Closed in the default model.

88. MAR01041, EC 5.4.4.-
   12(S)-HPETE <=> hepoxilin B3  (cytosol)
   KEGG R07040; MetaNetX MNXR110750

89. MAR01042
   H2O + hepoxilin B3 <=> trioxilin B3  (cytosol)
   KEGG R07037; MetaNetX MNXR110747

90. MAR01043, EC 1.11.1.9
   12(S)-HPETE <=> hepoxilin A3  (cytosol)
   Genes: GPX7 or PRDX6 or GPX8 or GPX4 or GPX2 or GPX6 or GPX3 or GPX5 or GPX1
   Evidence: PMID 9837935, 3942774, 2377602, 10224163
   KEGG R07039; MetaNetX MNXR103944, MNXR110749

91. MAR01050, EC 2.5.1.18
   GSH + hepoxilin A3 <=> hepoxilin A3-c  (cytosol)
   Genes: MGST1 or GSTO2 or GSTP1 or MGST2 or GSTT2 or GSTZ1 or GSTT2B or GSTM1 or GSTM5 or GSTM3 or MGST3 or PTGES or GSTO1 or HPGDS or GSTM4 or GSTA4 or GSTA3 or GSTA5 or GSTK1 or GSTM2 or GSTA1 or GSTA2
   Evidence: PMID 9755286
   MetaNetX MNXR103945

92. MAR01055, EC 3.3.2.9, 3.3.2.10
   H2O + hepoxilin A3 <=> trioxilin A3  (cytosol)
   Genes: EPHX2 or EPHX1
   Evidence: PMID 3942774
   MetaNetX MNXR103943

93. MAR01059, EC 1.14.13.30
   H+ + hepoxilin A3 + NADPH + O2 => 20-OH-hepoxilin A3 + H2O + NADP+  (cytosol)
   Genes: CYP4F11 or CYP4F22 or CYP4F2 or CYP4F8 or CYP4F3
   Evidence: PMID 9837935, 2377602, 10224163
   MetaNetX MNXR103942

94. MAR01030, EC 1.13.11.31
   arachidonate + O2 => 12(S)-HPETE  (extracellular)
   Genes: ALOX12
   KEGG R01596; MetaNetX MNXR107078 Closed in the default model.

95. MAR01045, EC 1.11.1.9
   12(S)-HPETE <=> hepoxilin A3  (extracellular)
   Genes: GPX7 or PRDX6 or GPX8 or GPX4 or GPX2 or GPX6 or GPX3 or GPX5 or GPX1
   Evidence: PMID 9837935, 3942774, 2377602, 10224163
   KEGG R07039; MetaNetX MNXR103944

96. MAR01033, EC 1.13.11.31
   arachidonate + O2 => 12(S)-HPETE  (endoplasmic reticulum)
   Genes: ALOX12
   KEGG R01596; MetaNetX MNXR107078

97. MAR01039, EC 1.13.11.31
   12(S)-HPETE + 2 GSH => 12(S)-HETE + GSSG + H2O  (endoplasmic reticulum)
   Genes: ALOX12

98. MAR01072, EC 1.14.13.30
   12(S)-HETE + H+ + NADPH + O2 => 12,20-diHETE + H2O + NADP+  (endoplasmic reticulum)
   Genes: CYP4F11 or CYP4F22 or CYP4F2 or CYP4F8 or CYP4F3
   Evidence: PMID 3040745
   MetaNetX MNXR103946

99. MAR01077, EC 1.13.11.34
   12(S)-HETE + 2 H+ + O2 => H2O + leukotriene B4  (endoplasmic reticulum)
   Genes: ALOX5
   Evidence: PMID 9837935, 2377602, 10224163
   MetaNetX MNXR103939 Closed in the default model.

100. MAR01049, EC 1.11.1.9
   12(S)-HPETE <=> hepoxilin A3  (endoplasmic reticulum)
   Genes: GPX7 or PRDX6 or GPX8 or GPX4 or GPX2 or GPX6 or GPX3 or GPX5 or GPX1
   Evidence: PMID 9837935, 3942774, 2377602, 10224163
   KEGG R07039; MetaNetX MNXR103944

101. MAR01057, EC 3.3.2.9, 3.3.2.10
   H2O + hepoxilin A3 <=> trioxilin A3  (endoplasmic reticulum)
   Genes: EPHX2 or EPHX1
   Evidence: PMID 3942774
   MetaNetX MNXR103943

102. MAR01061, EC 1.14.13.30
   H+ + hepoxilin A3 + NADPH + O2 => 20-OH-hepoxilin A3 + H2O + NADP+  (endoplasmic reticulum)
   Genes: CYP4F11 or CYP4F22 or CYP4F2 or CYP4F8 or CYP4F3
   Evidence: PMID 9837935, 2377602, 10224163
   MetaNetX MNXR103942

103. MAR01062, EC 1.13.11.31
   arachidonate + O2 => 8(S)-HPETE  (cytosol)
   Genes: ALOX12
   KEGG R07053; MetaNetX MNXR110763

104. MAR01063, EC 1.13.11.31
   8(S)-HPETE + 2 GSH => 8(S)-HETE + GSSG + H2O  (cytosol)
   Genes: ALOX12

105. MAR01064, EC 1.13.11.31
   arachidonate + O2 => (11R)-HPETE  (cytosol)
   Genes: ALOX12
   KEGG R07047; MetaNetX MNXR110757

106. MAR03015, EC 3.1.2.2, 3.1.2.22
   arachidonyl-CoA + H2O => arachidonate + CoA + H+  (peroxisome)
   Genes: ACOT7 or ACOT2 or PPT1 or BAAT or ACOT4 or ACOT1 or ACOT6 or PPT2 or EGFL8
   Evidence: PMID 10092594, 6151837
   KEGG R08183; MetaNetX MNXR105320, MNXR99131 Closed in the default model.

107. MAR00987, EC 1.13.11.33
   arachidonate + O2 => 15(S)-HPETE  (peroxisome)
   Genes: ALOX15 or ALOX15B
   KEGG R01593

108. MAR01018, EC 1.13.11.34
   15(S)-HPETE + O2 => 5,6-epoxytetraene + H2O2  (peroxisome)
   Genes: ALOX5
   Evidence: PMID 9870464, 11323741
   MetaNetX MNXR103777

109. MAR01023, EC 3.3.2.9, 3.3.2.10
   5,6-epoxytetraene + H2O <=> lipoxin B4  (peroxisome)
   Genes: EPHX2 or EPHX1
   Evidence: PMID 11323741, 9870464
   KEGG R07032; MetaNetX MNXR103779, MNXR110744

110. MAR01028, EC 3.3.2.9, 3.3.2.10
   5,6-epoxytetraene + H2O <=> lipoxin A4  (peroxisome)
   Genes: EPHX2 or EPHX1
   Evidence: PMID 9870464, 11323741
   KEGG R07031; MetaNetX MNXR103780, MNXR110743

111. MAR00996, EC 1.14.99.1
   arachidonate + H+ + NADPH + O2 => 15(R)-HETE + H2O + NADP+  (peroxisome)
   Genes: PTGS2 or PTGS1

112. MAR00999, EC 1.13.11.34
   15(R)-HETE + O2 => (5S,6S)-epoxy-(15R)-hydroxy-ETE + H2O  (peroxisome)
   Genes: ALOX5
   Evidence: PMID 11323741, 11323741, 9870464
   MetaNetX MNXR103597

113. MAR01003, EC 3.3.2.9, 3.3.2.10
   (5S,6S)-epoxy-(15R)-hydroxy-ETE + H2O <=> 15-epi-lipoxin A4  (peroxisome)
   Genes: EPHX2 or EPHX1
   Evidence: PMID 11323741, 9870464, 11323741
   MetaNetX MNXR103586

114. MAR01007, EC 3.3.2.9, 3.3.2.10
   (5S,6S)-epoxy-(15R)-hydroxy-ETE + H2O <=> 15-epi-lipoxin B4  (peroxisome)
   Genes: EPHX2 or EPHX1
   Evidence: PMID 11323741, 11323741, 9870464
   MetaNetX MNXR103588

115. MAR01034, EC 1.13.11.31
   arachidonate + O2 => 12(S)-HPETE  (peroxisome)
   Genes: ALOX12
   KEGG R01596; MetaNetX MNXR107078

116. MAR01048, EC 1.11.1.9
   12(S)-HPETE <=> hepoxilin A3  (peroxisome)
   Genes: GPX7 or PRDX6 or GPX8 or GPX4 or GPX2 or GPX6 or GPX3 or GPX5 or GPX1
   Evidence: PMID 9837935, 3942774, 2377602, 10224163
   KEGG R07039; MetaNetX MNXR103944

117. MAR01054, EC 2.5.1.18
   GSH + hepoxilin A3 <=> hepoxilin A3-c  (peroxisome)
   Genes: MGST1 or GSTO2 or GSTP1 or MGST2 or GSTT2 or GSTZ1 or GSTT2B or GSTM1 or GSTM5 or GSTM3 or MGST3 or PTGES or GSTO1 or HPGDS or GSTM4 or GSTA4 or GSTA3 or GSTA5 or GSTK1 or GSTM2 or GSTA1 or GSTA2
   Evidence: PMID 9755286
   MetaNetX MNXR103945

118. MAR01058, EC 3.3.2.9, 3.3.2.10
   H2O + hepoxilin A3 <=> trioxilin A3  (peroxisome)
   Genes: EPHX2 or EPHX1
   Evidence: PMID 3942774
   MetaNetX MNXR103943